784.27 (emmamglass/Bacterial_Pathogens_GENRE_Database): Glycolysis / Gluconeogenesis
Organism: Orientia tsutsugamushi
7 reactions and 8 genes.
The model file names no subsystems; reactions are grouped by the subsystem or pathway that their identifiers have in BiGG, VMH, KEGG or MetaCyc, so a group may be only a fragment of its pathway.
Identifiers like ott:OTT_1338 are KEGG genes, often of other species, which seem to stand in for this genome's matching genes.

1. Triosephosphate Isomerase, EC 5.3.1.1
   Glyceraldehyde3-phosphate ⇌ Glycerone-phosphate  (cytosol)
   Genes: ott:OTT_1338

2. Phosphoglucomutase, EC 5.4.2.2, 5.4.2.5
   Glucose-1-phosphate ⇌ D-glucose-6-phosphate  (cytosol)
   Genes: stur:STURON_00823

3. ALCOHOL-DEHYDROG-RXN, EC 1.1.1.1, 1.1.1.71
   Ethanol + NAD ⇌ Acetaldehyde + NADH + H+  (cytosol)
   Genes: rpc:RPC_2107

4. 3-PGK, EC 2.7.2.3
   3-Phosphoglycerate + ATP ⇌ 1,3-Bisphospho-D-glycerate + ADP  (cytosol)
   Genes: ott:OTT_0004

5. 3-phosphoglyceraldehyde dehydrogenase, EC 1.2.1.12, 1.2.1.59
   NAD + Phosphate + Glyceraldehyde3-phosphate ⇌ NADH + H+ + 1,3-Bisphospho-D-glycerate  (cytosol)
   Genes: ott:OTT_0003

6. DIHYDLIPACETRANS-RXN, EC 2.3.1.12
   Dihydrolipoamide + Acetyl-CoA ⇌ S-Acetyldihydrolipoamide + CoA  (cytosol)
   Genes: ots:OTBS_1347 or rsv:Rsl_808

7. Enzyme N6-(Dihydrolipoyl)Lysine:Nad+ Oxidoreductase; Dihydrolipoyl Dehydrogenase, EC 1.8.1.4
   Dihydrolipoamide-E + NAD ⇌ Enzyme N6-(lipoyl)lysine + NADH + H+  (cytosol)
   Genes: ott:OTT_1546

Genes: ott:OTT_1338, stur:STURON_00823, rpc:RPC_2107, ott:OTT_0004, ots:OTBS_1347, rsv:Rsl_808, ott:OTT_0003, ott:OTT_1546